One subsystem of KBase model GCF_000266905.1, a genome-scale metabolic model of Mycolicibacterium chubuense NBB4: 99 reactions and 21 genes.
The model file names no subsystems; reactions are grouped by the subsystem or pathway that their identifiers have in BiGG, VMH, KEGG or MetaCyc, so a group may be only a fragment of its pathway.

- H2O + 1-Acyl-sn-glycero-3-phosphoethanolamine hexadec-9-enoyl <-> H+ + Glycerophosphoethanolamine + hexadecenoate in the cytosol. Lysophospholipase L1 (2-acylglycerophosphoethanolamine, n-C16:1) (periplasm) (EC 3.1.1.5), encoded by MYCCH_RS09950.
- H2O + 2-Acyl-sn-glycero-3-phosphoethanolamine dodecanoyl <-> H+ + Glycerophosphoethanolamine + ddca in the cytosol. Lysophospholipase L2 (2-acylglycerophosphoethanolamine, n-C12:0) (EC 3.1.1.5), encoded by MYCCH_RS09950.
- H2O + L-2-Lysophosphatidylethanolamine <-> H+ + Glycerophosphoethanolamine + octadecenoate in the cytosol. Lysophospholipase L1 (2-acylglycerophosphoethanolamine, n-C18:1) (periplasm) (EC 3.1.1.5), encoded by MYCCH_RS09950.
- H2O + 2-Acyl-sn-glycero-3-phosphoethanolamine (n-C16:0) <-> H+ + Palmitate + Glycerophosphoethanolamine in the cytosol. Lysophospholipase L2 (2-acylglycerophosphoethanolamine, n-C16:0) (EC 3.1.1.5), encoded by MYCCH_RS09950.
- H2O + 1-hexadecanoyl-sn-glycerol 3-phosphate <-> 2 H+ + Glycerol-3-phosphate + Palmitate in the cytosol. Lysophospholipase L1 (2-acylglycerophosphotidate, n-C16:0) (periplasm) (EC 3.1.1.5), encoded by MYCCH_RS09950.
- H2O + 2-dodecanoyl-sn-glycerol 3-phosphate <-> 2 H+ + Glycerol-3-phosphate + ddca in the cytosol. Lysophospholipase L2 (2-acylglycerophosphotidate, n-C12:0) (EC 3.1.1.5), encoded by MYCCH_RS09950.
- H2O + 1-dodecanoyl-sn-glycerol 3-phosphate <-> H+ + Glycerol-3-phosphate + ddca in the cytosol. Lysophospholipase L1 (2-acylglycerophosphotidate, n-C12:0) (periplasm) (EC 3.1.1.5), encoded by MYCCH_RS09950.
- H2O + 2-octadec-11-enoyl-sn-glycerol 3-phosphate <-> 2 H+ + Glycerol-3-phosphate + octadecenoate in the cytosol. Lysophospholipase L2 (2-acylglycerophosphotidate, n-C18:1) (EC 3.1.1.5), encoded by MYCCH_RS09950.
- H2O + 1-octadec-11-enoyl-sn-glycerol 3-phosphate <-> 2 H+ + Glycerol-3-phosphate + octadecenoate in the cytosol. Lysophospholipase L1 (2-acylglycerophosphotidate, n-C18:1) (periplasm) (EC 3.1.1.5), encoded by MYCCH_RS09950.
- NADP + Glycerol-3-phosphate <-> NADPH + H+ + Glycerone-phosphate in the cytosol. sn-Glycerol-3-phosphate:NADP+ 2-oxidoreductase (EC 1.1.1.94), encoded by MYCCH_RS03485 and MYCCH_RS09095. KEGG R00844.
- NAD + Glycerol-3-phosphate <-> NADH + H+ + Glycerone-phosphate in the cytosol. sn-Glycerol-3-phosphate:NAD+ 2-oxidoreductase (EC 1.1.1.8, 1.1.1.94), encoded by MYCCH_RS09095 and MYCCH_RS03485. KEGG R00842.
- H+ + Glycerol-3-phosphate + Octadecanoyl-ACP -> ACP + 1-octadecanoyl-sn-glycerol 3-phosphate in the cytosol. glycerol-3-phosphate acyltransferase (C18:0) (EC 2.3.1.15), encoded by MYCCH_RS17170.
- H2O + 1-octadecanoyl-sn-glycerol 3-phosphate <-> H+ + Glycerol-3-phosphate + ocdca in the cytosol. Lysophospholipase L1 (2-acylglycerophosphotidate, n-C18:0) (periplasm) (EC 3.1.1.5), encoded by MYCCH_RS09950.
- Glycerol-3-phosphate + CDP-1,2-dihexadecanoylglycerol <-> CMP + Phosphatidylglycerophosphate dihexadecanoyl in the cytosol. Phosphatidylglycerol synthase (n-C16:0) (EC 2.7.8.5), encoded by MYCCH_RS10250 and MYCCH_RS11180 and MYCCH_RS13435.
- H2O + Phosphatidylglycerophosphate dihexadecanoyl -> Phosphate + H+ + Phosphatidylglycerol dihexadecanoyl in the cytosol. phosphatidylglycerol phosphate phosphatase (n-C16:0) (EC 3.1.3.27), encoded by MYCCH_RS23525.
- Glycerol-3-phosphate + CDP-1,2-dioctadec-11-enoylglycerol <-> CMP + Phosphatidylglycerophosphate dioctadec-11-enoyl in the cytosol. Phosphatidylglycerol synthase (n-C18:1) (EC 2.7.8.5), encoded by MYCCH_RS11180 and MYCCH_RS10250 and MYCCH_RS13435.
- H2O + Phosphatidylglycerophosphate dioctadec-11-enoyl -> Phosphate + H+ + Phosphatidylglycerol dioctadec-11-enoyl in the cytosol. phosphatidylglycerol phosphate phosphatase (n-C18:1) (EC 3.1.3.27), encoded by MYCCH_RS23525.
- H2O + 2-octadecanoyl-sn-glycerol 3-phosphate <-> 2 H+ + Glycerol-3-phosphate + ocdca in the cytosol. Lysophospholipase L2 (2-acylglycerophosphotidate, n-C18:0) (EC 3.1.1.5), encoded by MYCCH_RS09950.
- H2O + 2-hexadec-9-enoyl-sn-glycerol 3-phosphate <-> 2 H+ + Glycerol-3-phosphate + hexadecenoate in the cytosol. Lysophospholipase L2 (2-acylglycerophosphotidate, n-C16:1) (EC 3.1.1.5), encoded by MYCCH_RS09950.
- Glycerol-3-phosphate + Dodecanoyl-ACP -> ACP + 1-dodecanoyl-sn-glycerol 3-phosphate in the cytosol. glycerol-3-phosphate acyltransferase (C12:0) (EC 2.3.1.15), encoded by MYCCH_RS17170.
- H+ + Dodecanoyl-ACP + 1-dodecanoyl-sn-glycerol 3-phosphate -> ACP + 1,2-didodecanoyl-sn-glycerol 3-phosphate in the cytosol. 1-tetradecanoyl-sn-glycerol 3-phosphate O-acyltransferase (n-C12:0) (EC 2.3.1.51), encoded by MYCCH_RS24530 and MYCCH_RS15585 and MYCCH_RS17175 and MYCCH_RS14065 and MYCCH_RS24525 and MYCCH_RS08910.
- CTP + 1,2-didodecanoyl-sn-glycerol 3-phosphate <-> PPi + H+ + CDP-1,2-didodecanoylglycerol in the cytosol. CDP-diacylglycerol synthetase (n-C12:0) (EC 2.7.7.41), encoded by MYCCH_RS09645.
- L-Serine + CDP-1,2-didodecanoylglycerol -> CMP + 2 H+ + phosphatidylserine didodecanoyl in the cytosol. Phosphatidylserine syntase (n-C12:0) (EC 2.7.8.8), encoded by MYCCH_RS02565.
- 2 H+ + phosphatidylserine didodecanoyl <-> CO2 + phosphatidylethanolamine didodecanoyl in the cytosol. Phosphatidylserine decarboxylase (n-C12:0) (EC 4.1.1.65), encoded by MYCCH_RS02570 and MYCCH_RS20255.
- Glycerol-3-phosphate + CDP-1,2-didodecanoylglycerol <-> CMP + Phosphatidylglycerophosphate didodecanoyl in the cytosol. Phosphatidylglycerol synthase (n-C12:0) (EC 2.7.8.5), encoded by MYCCH_RS10250 and MYCCH_RS11180 and MYCCH_RS13435.
- H2O + Phosphatidylglycerophosphate didodecanoyl -> Phosphate + H+ + Phosphatidylglycerol didodecanoyl in the cytosol. phosphatidylglycerol phosphate phosphatase (n-C14:0) (EC 3.1.3.27), encoded by MYCCH_RS23525.
- Glycerol-3-phosphate + CDP-1,2-dioctadecanoylglycerol <-> CMP + Phosphatidylglycerophosphate dioctadecanoyl in the cytosol. Phosphatidylglycerol synthase (n-C18:0) (EC 2.7.8.5), encoded by MYCCH_RS10250 and MYCCH_RS11180 and MYCCH_RS13435.
- H2O + Phosphatidylglycerophosphate dioctadecanoyl -> Phosphate + H+ + Phosphatidylglycerol dioctadecanoyl in the cytosol. phosphatidylglycerol phosphate phosphatase (n-C18:0) (EC 3.1.3.27), encoded by MYCCH_RS23525.
- H2O + 2-hexadecanoyl-sn-glycerol 3-phosphate <-> 2 H+ + Glycerol-3-phosphate + Palmitate in the cytosol. Lysophospholipase L2 (2-acylglycerophosphotidate, n-C16:0) (EC 3.1.1.5), encoded by MYCCH_RS09950.
- Glycerol-3-phosphate + Myristoyl-ACP -> ACP + 1-tetradecanoyl-sn-glycerol 3-phosphate in the cytosol. glycerol-3-phosphate acyltransferase (C14:0) (EC 2.3.1.15), encoded by MYCCH_RS17170.
- H+ + Myristoyl-ACP + 1-tetradecanoyl-sn-glycerol 3-phosphate -> ACP + 1,2-ditetradecanoyl-sn-glycerol 3-phosphate in the cytosol. 1-tetradecanoyl-sn-glycerol 3-phosphate O-acyltransferase (n-C14:0) (EC 2.3.1.51), encoded by MYCCH_RS24530 and MYCCH_RS15585 and MYCCH_RS17175 and MYCCH_RS14065 and MYCCH_RS24525 and MYCCH_RS08910.
- CTP + 1,2-ditetradecanoyl-sn-glycerol 3-phosphate <-> PPi + H+ + CDP-1,2-ditetradecanoylglycerol in the cytosol. CDP-diacylglycerol synthetase (n-C14:0) (EC 2.7.7.41), encoded by MYCCH_RS09645.
- L-Serine + CDP-1,2-ditetradecanoylglycerol -> CMP + 2 H+ + phosphatidylserine ditetradecanoyl in the cytosol. Phosphatidylserine syntase (n-C14:0) (EC 2.7.8.8), encoded by MYCCH_RS02565.
- 2 H+ + phosphatidylserine ditetradecanoyl <-> CO2 + phosphatidylethanolamine ditetradecanoyl in the cytosol. Phosphatidylserine decarboxylase (n-C14:0) (EC 4.1.1.65), encoded by MYCCH_RS02570 and MYCCH_RS20255.
- Glycerol-3-phosphate + CDP-1,2-ditetradecanoylglycerol <-> CMP + Phosphatidylglycerophosphate ditetradecanoyl in the cytosol. Phosphatidylglycerol synthase (n-C14:0) (EC 2.7.8.5), encoded by MYCCH_RS10250 and MYCCH_RS11180 and MYCCH_RS13435.
- H2O + Phosphatidylglycerophosphate ditetradecanoyl -> Phosphate + H+ + Phosphatidylglycerol ditetradecanoyl in the cytosol. phosphatidylglycerol phosphate phosphatase (n-C14:0) (EC 3.1.3.27), encoded by MYCCH_RS23525.
- H2O + 1-tetradecanoyl-sn-glycerol 3-phosphate <-> H+ + Glycerol-3-phosphate + Myristic acid in the cytosol. Lysophospholipase L1 (2-acylglycerophosphotidate, n-C14:0) (periplasm) (EC 3.1.1.5), encoded by MYCCH_RS09950.
- 2 H+ + Glycerol-3-phosphate + Octadecenoyl-ACP -> ACP + 1-octadec-11-enoyl-sn-glycerol 3-phosphate in the cytosol. glycerol-3-phosphate acyltransferase (C18:1) (EC 2.3.1.15), encoded by MYCCH_RS17170.
- H+ + Octadecenoyl-ACP + 1-octadec-11-enoyl-sn-glycerol 3-phosphate -> ACP + 1,2-dioctadec-11-enoyl-sn-glycerol 3-phosphate in the cytosol. 1-octadec-7-enoyl-sn-glycerol 3-phosphate O-acyltransferase (n-C18:1) (EC 2.3.1.51), encoded by MYCCH_RS24530 and MYCCH_RS17175 and MYCCH_RS15585 and MYCCH_RS14065 and MYCCH_RS24525 and MYCCH_RS08910.
- CTP + 1,2-dioctadec-11-enoyl-sn-glycerol 3-phosphate <-> PPi + H+ + CDP-1,2-dioctadec-11-enoylglycerol in the cytosol. CDP-diacylglycerol synthetase (n-C18:1) (EC 2.7.7.41), encoded by MYCCH_RS09645.
- L-Serine + CDP-1,2-dioctadec-11-enoylglycerol -> CMP + 2 H+ + phosphatidylserine dioctadec-11-enoyl in the cytosol. Phosphatidylserine syntase (n-C18:1) (EC 2.7.8.8), encoded by MYCCH_RS02565.
- 2 H+ + phosphatidylserine dioctadec-11-enoyl <-> CO2 + phosphatidylethanolamine dioctadec-11-enoyl in the cytosol. Phosphatidylserine decarboxylase (n-C18:1) (EC 4.1.1.65), encoded by MYCCH_RS02570 and MYCCH_RS20255.
- Glycerol-3-phosphate + CDP-1,2-ditetradec-7-enoylglycerol <-> CMP + Phosphatidylglycerophosphate ditetradec-7-enoyl in the cytosol. Phosphatidylglycerol synthase (n-C14:1) (EC 2.7.8.5), encoded by MYCCH_RS10250 and MYCCH_RS11180 and MYCCH_RS13435.
- H2O + Phosphatidylglycerophosphate ditetradec-7-enoyl -> Phosphate + H+ + Phosphatidylglycerol ditetradec-7-enoyl in the cytosol. phosphatidylglycerol phosphate phosphatase (n-C14:1) (EC 3.1.3.27), encoded by MYCCH_RS23525.
- H2O + 2-tetradecanoyl-sn-glycerol 3-phosphate <-> 2 H+ + Glycerol-3-phosphate + Myristic acid in the cytosol. Lysophospholipase L2 (2-acylglycerophosphotidate, n-C14:0) (EC 3.1.1.5), encoded by MYCCH_RS09950.
- 2 H+ + Glycerol-3-phosphate + Tetradecenoyl-ACP -> ACP + 1-tetradec-7-enoyl-sn-glycerol 3-phosphate in the cytosol. glycerol-3-phosphate acyltransferase (C14:1) (EC 2.3.1.15), encoded by MYCCH_RS17170.
- H2O + 1-tetradec-7-enoyl-sn-glycerol 3-phosphate -> 2 H+ + Glycerol-3-phosphate + tetradecenoate in the cytosol. Lysophospholipase L1 (2-acylglycerophosphotidate, n-C14:1) (periplasm) (EC 3.1.1.5), encoded by MYCCH_RS09950.
- 2 H+ + Glycerol-3-phosphate + Hexadecenoyl-ACP -> ACP + 1-hexadec-9-enoyl-sn-glycerol 3-phosphate in the cytosol. glycerol-3-phosphate acyltransferase (C16:1) (EC 2.3.1.15), encoded by MYCCH_RS17170.
- H+ + Hexadecenoyl-ACP + 1-hexadec-9-enoyl-sn-glycerol 3-phosphate -> ACP + 1,2-dihexadec-9-enoyl-sn-glycerol 3-phosphate in the cytosol. 1-hexadec-7-enoyl-sn-glycerol 3-phosphate O-acyltransferase (n-C16:1) (EC 2.3.1.51), encoded by MYCCH_RS24530 and MYCCH_RS15585 and MYCCH_RS17175 and MYCCH_RS14065 and MYCCH_RS24525 and MYCCH_RS08910.
- CTP + 1,2-dihexadec-9-enoyl-sn-glycerol 3-phosphate <-> PPi + H+ + CDP-1,2-dihexadec-9-enoylglycerol in the cytosol. CDP-diacylglycerol synthetase (n-C16:1) (EC 2.7.7.41), encoded by MYCCH_RS09645.
- L-Serine + CDP-1,2-dihexadec-9-enoylglycerol -> CMP + 2 H+ + phosphatidylserine dihexadec-9-enoyl in the cytosol. Phosphatidylserine syntase (n-C16:1) (EC 2.7.8.8), encoded by MYCCH_RS02565.
- 2 H+ + phosphatidylserine dihexadec-9-enoyl <-> CO2 + phosphatidylethanolamine dihexadec-9enoyl in the cytosol. Phosphatidylserine decarboxylase (n-C16:1) (EC 4.1.1.65), encoded by MYCCH_RS02570 and MYCCH_RS20255.
- Glycerol-3-phosphate + CDP-1,2-dihexadec-9-enoylglycerol <-> CMP + Phosphatidylglycerophosphate dihexadec-9-enoyl in the cytosol. Phosphatidylglycerol synthase (n-C16:1) (EC 2.7.8.5), encoded by MYCCH_RS11180 and MYCCH_RS10250 and MYCCH_RS13435.
- H2O + Phosphatidylglycerophosphate dihexadec-9-enoyl -> Phosphate + H+ + Phosphatidylglycerol dihexadec-9-enoyl in the cytosol. phosphatidylglycerol phosphate phosphatase (n-C16:1) (EC 3.1.3.27), encoded by MYCCH_RS23525.
- H2O + 1-hexadec-9-enoyl-sn-glycerol 3-phosphate <-> 2 H+ + Glycerol-3-phosphate + hexadecenoate in the cytosol. Lysophospholipase L1 (2-acylglycerophosphotidate, n-C16:1) (periplasm) (EC 3.1.1.5), encoded by MYCCH_RS09950.
- 2 H+ + Glycerol-3-phosphate + Palmitoyl-ACP -> ACP + 1-hexadecanoyl-sn-glycerol 3-phosphate in the cytosol. glycerol-3-phosphate acyltransferase (C16:0) (EC 2.3.1.15), encoded by MYCCH_RS17170.
- H+ + Palmitoyl-ACP + 1-hexadecanoyl-sn-glycerol 3-phosphate -> ACP + 1,2-dihexadecanoyl-sn-glycerol 3-phosphate in the cytosol. 1-hexadecanoyl-sn-glycerol 3-phosphate O-acyltransferase (n-C16:0) (EC 2.3.1.51), encoded by MYCCH_RS24530 and MYCCH_RS15585 and MYCCH_RS17175 and MYCCH_RS14065 and MYCCH_RS24525 and MYCCH_RS08910.
- CTP + 1,2-dihexadecanoyl-sn-glycerol 3-phosphate <-> PPi + H+ + CDP-1,2-dihexadecanoylglycerol in the cytosol. CDP-diacylglycerol synthetase (n-C16:0) (EC 2.7.7.41), encoded by MYCCH_RS09645.
- L-Serine + CDP-1,2-dihexadecanoylglycerol -> CMP + 2 H+ + phosphatidylserine dihexadecanoyl in the cytosol. Phosphatidylserine syntase (n-C16:0) (EC 2.7.8.8), encoded by MYCCH_RS02565.
- 2 H+ + phosphatidylserine dihexadecanoyl <-> CO2 + phosphatidylethanolamine dihexadecanoyl in the cytosol. Phosphatidylserine decarboxylase (n-C16:0) (EC 4.1.1.65), encoded by MYCCH_RS02570 and MYCCH_RS20255.
- CTP + Glycerol-3-phosphate -> PPi + CDPglycerol in the cytosol. CTP:sn-glycerol-3-phosphate cytidylyltransferase (EC 2.7.7.39), no gene assigned. KEGG R00856.
- H2O + 1-Acyl-sn-glycero-3-phosphoglycerol hexadec-9-enoyl <-> H+ + Glycerophosphoglycerol + hexadecenoate in the cytosol. Lysophospholipase L1 (2-acylglycerophosphoglycerol, n-C16:1) (periplasm) (EC 3.1.1.5), encoded by MYCCH_RS09950.
- H2O + Glycerophosphoglycerol -> H+ + Glycerol-3-phosphate + Glycerol in the cytosol. Glycerophosphodiester phosphodiesterase (Glycerophosphoglycerol) (EC 3.1.4.46), encoded by MYCCH_RS24595.
- H2O + 2-Acyl-sn-glycero-3-phosphoglycerol dodecanoyl <-> H+ + ddca + Glycerophosphoglycerol in the cytosol. Lysophospholipase L2 (2-acylglycerophosphoglycerol, n-C12:0) (EC 3.1.1.5), encoded by MYCCH_RS09950.
- H2O + 1-Acyl-sn-glycero-3-phosphoethanolamine dodecanoyl <-> H+ + Glycerophosphoethanolamine + ddca in the cytosol. Lysophospholipase L1 (2-acylglycerophosphoethanolamine, n-C12:0) (periplasm) (EC 3.1.1.5), encoded by MYCCH_RS09950.
- H2O + 2-Acyl-sn-glycero-3-phosphoethanolamine octadec-11-enoyl <-> H+ + Glycerophosphoethanolamine + octadecenoate in the cytosol. Lysophospholipase L2 (2-acylglycerophosphoethanolamine, n-C18:1) (EC 3.1.1.5), encoded by MYCCH_RS09950.
- H2O + 2-Acyl-sn-glycero-3-phosphoethanolamine tetradecanoyl <-> H+ + Glycerophosphoethanolamine + Myristic acid in the cytosol. Lysophospholipase L2 (2-acylglycerophosphoethanolamine, n-C14:0) (EC 3.1.1.5), encoded by MYCCH_RS09950.
- H2O + 2-Acyl-sn-glycero-3-phosphoethanolamine (n-C18:0) <-> H+ + Glycerophosphoethanolamine + ocdca in the cytosol. Lysophospholipase L2 (2-acylglycerophosphoethanolamine, n-C18:0) (EC 3.1.1.5), encoded by MYCCH_RS09950.
- H2O + 1-Acyl-sn-glycero-3-phosphoethanolamine tetradecanoyl <-> H+ + Glycerophosphoethanolamine + Myristic acid in the cytosol. Lysophospholipase L1 (2-acylglycerophosphoethanolamine, n-C14:0) (periplasm) (EC 3.1.1.5), encoded by MYCCH_RS09950.
- H2O + Glycerophosphoethanolamine -> H+ + Glycerol-3-phosphate + Aminoethanol in the cytosol. sn-Glycero-3-phosphoethanolamine glycerophosphohydrolase (EC 3.1.4.2, 3.1.4.46), encoded by MYCCH_RS24595. KEGG R01470.
- Aminoethanol -> NH3 + Acetaldehyde in the cytosol. ethanolamine ammonia-lyase (acetaldehyde-forming) (EC 4.3.1.7), encoded by MYCCH_RS05205 or MYCCH_RS05210. KEGG R00749.
- H2O + 1-Acyl-sn-glycero-3-phosphoethanolamine hexadecanoyl <-> H+ + Palmitate + Glycerophosphoethanolamine in the cytosol. Lysophospholipase L1 (2-acylglycerophosphoethanolamine, n-C16:0) (periplasm) (EC 3.1.1.5), encoded by MYCCH_RS09950.
- H2O + 1-Acyl-sn-glycero-3-phosphoglycerol hexadecanoyl <-> H+ + Palmitate + Glycerophosphoglycerol in the cytosol. Lysophospholipase L1 (2-acylglycerophosphoglycerol, n-C16:0) (periplasm) (EC 3.1.1.5), encoded by MYCCH_RS09950.
- H2O + 2-Acyl-sn-glycero-3-phosphoglycerol hexadecanoyl <-> H+ + Palmitate + Glycerophosphoglycerol in the cytosol. Lysophospholipase L2 (2-acylglycerophosphoglycerol, n-C16:0) (EC 3.1.1.5), encoded by MYCCH_RS09950.
- H2O + 1-Acyl-sn-glycero-3-phosphoglycerol octadecanoyl <-> H+ + ocdca + Glycerophosphoglycerol in the cytosol. Lysophospholipase L1 (2-acylglycerophosphoglycerol, n-C18:0) (periplasm) (EC 3.1.1.5), encoded by MYCCH_RS09950.
- H2O + 2-Acyl-sn-glycero-3-phosphoglycerol octadecanoyl <-> H+ + ocdca + Glycerophosphoglycerol in the cytosol. Lysophospholipase L2 (2-acylglycerophosphoglycerol, n-C18:0) (EC 3.1.1.5), encoded by MYCCH_RS09950.
- H2O + 1-Acyl-sn-glycero-3-phosphoglycerol tetradec-7-enoyl <-> H+ + Glycerophosphoglycerol + tetradecenoate in the cytosol. Lysophospholipase L1 (2-acylglycerophosphoglycerol, n-C14:1) (periplasm) (EC 3.1.1.5), encoded by MYCCH_RS09950.
- H2O + 2-Acyl-sn-glycero-3-phosphoglycerol tetradecanoyl <-> H+ + Glycerophosphoglycerol + Myristic acid in the cytosol. Lysophospholipase L2 (2-acylglycerophosphoglycerol, n-C14:0) (EC 3.1.1.5), encoded by MYCCH_RS09950.
- H2O + 2-Acyl-sn-glycero-3-phosphoglycerol octadec-11-enoyl <-> H+ + Glycerophosphoglycerol + octadecenoate in the cytosol. Lysophospholipase L2 (2-acylglycerophosphoglycerol, n-C18:1) (EC 3.1.1.5), encoded by MYCCH_RS09950.
- H2O + 1-Acyl-sn-glycero-3-phosphoglycerol dodecanoyl <-> H+ + ddca + Glycerophosphoglycerol in the cytosol. Lysophospholipase L1 (2-acylglycerophosphoglycerol, n-C12:0) (periplasm) (EC 3.1.1.5), encoded by MYCCH_RS09950.
- H2O + 1-Acyl-sn-glycero-3-phosphoglycerol tetradecanoyl <-> H+ + Glycerophosphoglycerol + Myristic acid in the cytosol. Lysophospholipase L1 (2-acylglycerophosphoglycerol, n-C14:0) (periplasm) (EC 3.1.1.5), encoded by MYCCH_RS09950.
- H2O + 1-Acyl-sn-glycero-3-phosphoglycerol octadec-11-enoyl <-> H+ + Glycerophosphoglycerol + octadecenoate in the cytosol. Lysophospholipase L1 (2-acylglycerophosphoglycerol, n-C18:1) (periplasm) (EC 3.1.1.5), encoded by MYCCH_RS09950.
- H2O + 2-Acyl-sn-glycero-3-phosphoglycerol hexadec-9-enoyl <-> H+ + Glycerophosphoglycerol + hexadecenoate in the cytosol. Lysophospholipase L2 (2-acylglycerophosphoglycerol, n-C16:1) (EC 3.1.1.5), encoded by MYCCH_RS09950.
- H2O + 2-Acyl-sn-glycero-3-phosphoethanolamine hexadec-9-enoyl <-> H+ + Glycerophosphoethanolamine + hexadecenoate in the cytosol. Lysophospholipase L2 (2-acylglycerophosphoethanolamine, n-C16:1) (EC 3.1.1.5), encoded by MYCCH_RS09950.
- H2O + 1-Acyl-sn-glycero-3-phosphoethanolamine tetradec-7-enoyl <-> H+ + Glycerophosphoethanolamine + tetradecenoate in the cytosol. Lysophospholipase L1 (2-acylglycerophosphoethanolamine, n-C14:1) (periplasm) (EC 3.1.1.5), encoded by MYCCH_RS09950.
- H+ + Tetradecenoyl-ACP + 1-tetradec-7-enoyl-sn-glycerol 3-phosphate -> ACP + 1,2-ditetradec-7-enoyl-sn-glycerol 3-phosphate in the cytosol. 1-tetradec-7-enoyl-sn-glycerol 3-phosphate O-acyltransferase (n-C14:1) (EC 2.3.1.51), encoded by MYCCH_RS24530 and MYCCH_RS15585 and MYCCH_RS17175 and MYCCH_RS14065 and MYCCH_RS24525 and MYCCH_RS08910.
- CTP + 1,2-ditetradec-7-enoyl-sn-glycerol 3-phosphate <-> PPi + H+ + CDP-1,2-ditetradec-7-enoylglycerol in the cytosol. CDP-diacylglycerol synthetase (n-C14:1) (EC 2.7.7.41), encoded by MYCCH_RS09645.
- L-Serine + CDP-1,2-ditetradec-7-enoylglycerol -> CMP + 2 H+ + phosphatidylserine ditetradec-7-enoyl in the cytosol. Phosphatidylserine syntase (n-C14:1) (EC 2.7.8.8), encoded by MYCCH_RS02565.
- 2 H+ + phosphatidylserine ditetradec-7-enoyl <-> CO2 + phosphatidylethanolamine ditetradec-7-enoyl in the cytosol. Phosphatidylserine decarboxylase (n-C14:1) (EC 4.1.1.65), encoded by MYCCH_RS02570 and MYCCH_RS20255.
- 2 H+ + Octadecanoyl-ACP + 1-octadecanoyl-sn-glycerol 3-phosphate -> ACP + 1,2-dioctadecanoyl-sn-glycerol 3-phosphate in the cytosol. 1-octadecanoyl-sn-glycerol 3-phosphate O-acyltransferase (n-C18:0) (EC 2.3.1.51), encoded by MYCCH_RS24530 and MYCCH_RS15585 and MYCCH_RS17175 and MYCCH_RS14065 and MYCCH_RS24525 and MYCCH_RS08910.
- CTP + 1,2-dioctadecanoyl-sn-glycerol 3-phosphate <-> PPi + H+ + CDP-1,2-dioctadecanoylglycerol in the cytosol. CDP-diacylglycerol synthetase (n-C18:0) (EC 2.7.7.41), encoded by MYCCH_RS09645.
- L-Serine + CDP-1,2-dioctadecanoylglycerol -> CMP + 2 H+ + phosphatidylserine dioctadecanoyl in the cytosol. Phosphatidylserine syntase (n-C18:0) (EC 2.7.8.8), encoded by MYCCH_RS02565.
- 2 H+ + phosphatidylserine dioctadecanoyl <-> CO2 + phosphatidylethanolamine dioctadecanoyl in the cytosol. Phosphatidylserine decarboxylase (n-C18:0) (EC 4.1.1.65), encoded by MYCCH_RS02570 and MYCCH_RS20255.
- ADP + 1,2-dioctadecanoyl-sn-glycerol 3-phosphate -> ATP + 1,2-Diacyl-sn-glycerol dioctadecanoyl in the cytosol. diacylglycerol kinase (n-C18:0) (EC 2.7.1.107), no gene assigned.
- H2O + Glycerophosphocholine -> H+ + Glycerol-3-phosphate + Choline in the cytosol. sn-Glycero-3-phosphocholine glycerophosphohydrolase (EC 3.1.4.2, 3.1.4.46), encoded by MYCCH_RS24595. KEGG R01030.
- H2O + 2-Acyl-sn-glycero-3-phosphoglycerol tetradec-7-enoyl -> H+ + Glycerophosphoglycerol + tetradecenoate in the cytosol. Lysophospholipase L2 (2-acylglycerophosphoglycerol, n-C14:1) (EC 3.1.1.5), encoded by MYCCH_RS09950.
- H2O + 2-Acyl-sn-glycero-3-phosphoethanolamine tetradec-7-enoyl -> H+ + Glycerophosphoethanolamine + tetradecenoate in the cytosol. Lysophospholipase L2 (2-acylglycerophosphoethanolamine, n-C14:1) (EC 3.1.1.5), encoded by MYCCH_RS09950.
- H2O + H+ + L-2-Lysophosphatidylethanolamine -> Glycerophosphoethanolamine + ocdca in the cytosol. Lysophospholipase L1 (2-acylglycerophosphoethanolamine, n-C18:0) (periplasm) (EC 3.1.1.5), encoded by MYCCH_RS09950.
- H2O + 2-tetradec-7-enoyl-sn-glycerol 3-phosphate -> 2 H+ + Glycerol-3-phosphate + tetradecenoate in the cytosol. Lysophospholipase L2 (2-acylglycerophosphotidate, n-C14:1) (EC 3.1.1.5), encoded by MYCCH_RS09950.

Subsystem: Glycerophospholipid metabolism